Lactobacillus reuteri strain 111v (Tjmoutinho/Lactobacillus): Limonene and pinene degradation
Organism: Limosilactobacillus reuteri
3 reactions and 2 genes.
The model file names no subsystems; reactions are grouped by the subsystem or pathway that their identifiers have in BiGG, VMH, KEGG or MetaCyc, so a group may be only a fragment of its pathway.

reaction | equation | compartment | EC | gene rule | PMID
rxn04271_c: trans-2-Methyl-5-isopropylhexa-2,5-dienal dehydrogenase | H2O + NAD + trans-2-Methyl-5-isopropylhexa-2,5-dienal <-> NADH + 2 H+ + trans-2-Methyl-5-isopropylhexa-2,5-dienoic acid | cytosol | 1.2.1.- | 1598_._329_._peg_._653 | -
rxn04270_c: cis-2-Methyl-5-isopropylhexa-2,5-dienal dehydrogenase | H2O + NAD + cis-2-Methyl-5-isopropylhexa-2,5-dienal <-> NADH + 2 H+ + cis-2-Methyl-5-isopropylhexa-2,5-dienoic acid | cytosol | 1.2.1.- | 1598_._329_._peg_._653 | -
rxn04238_c: rxn04238 | H2O + 4-Isopropenyl-2-oxy-cyclohexanecarboxyl-CoA <-> H+ + 3-Isopropenylpimelyl-CoA | cytosol | 3.7.1.- | 1598_._329_._peg_._218 | -

Genes: 1598_._329_._peg_._653, 1598_._329_._peg_._218